Atrazine degradation in Lactiplantibacillus plantarum
Subsystem of Lactobacillus plantarum strain NAB1 (Tjmoutinho/Lactobacillus), a genome-scale metabolic model of Lactiplantibacillus plantarum. It holds 4 reactions and 3 genes.
The model file names no subsystems; reactions are grouped by the subsystem or pathway that their identifiers have in BiGG, VMH, KEGG or MetaCyc, so a group may be only a fragment of its pathway.

1. rxn04779 (rxn04779_c), EC 3.5.4.-
   H2O + H+ + Cyromazine <=> NH3 + N-Cyclopropylammeline  (cytosol)
   Genes: 1590_._226_._peg_._2265

2. rxn04780 (rxn04780_c), EC 3.5.4.-
   H2O + H+ + N-Cyclopropylammeline <=> NH3 + N-Cyclopropylammelide  (cytosol)
   Genes: 1590_._226_._peg_._2265

3. rxn04781 (rxn04781_c), EC 3.5.4.-
   H2O + H+ + N-Cyclopropylammelide <=> Cyanuric acid + Cyclopropylamine  (cytosol)
   Genes: 1590_._226_._peg_._2265

4. biuret amidohydrolase (rxn03849_c), EC 3.5.1.84
   H2O + Biuret <=> NH3 + Allophanate  (cytosol)
   Genes: 1590_._226_._peg_._1337 or 1590_._226_._peg_._3541

Genes: 1590_._226_._peg_._2265, 1590_._226_._peg_._1337, 1590_._226_._peg_._3541